One subsystem of fuc101 (y1zh2/the-GEM-of-Kosakonia), a genome-scale metabolic model of an organism or community that the file does not name: 14 reactions and 25 genes.
The model file names no subsystems; reactions are grouped by the subsystem or pathway that their identifiers have in BiGG, VMH, KEGG or MetaCyc, so a group may be only a fragment of its pathway.

1. Oxoglutarate dehydrogenase (dihydrolipoamide S-succinyltransferase), EC 2.3.1.61
   CoA + S Succinyldihydrolipoamide -> Dihydrolipoamide + Succinyl-CoA  (cytosol)

2. Succinyl-CoA synthetase (ADP-forming), EC 6.2.1.5
   ATP + CoA + Succinate <-> ADP + Phosphate + Succinyl-CoA  (cytosol)
   Genes: orf03035 or (orf03035 and orf03036)

3. Fumarate reductase, EC 1.3.99.1
   2-Demethylmenaquinol 8 + Fumarate -> 2-Demethylmenaquinone 8 + Succinate  (cytosol)
   Genes: (orf03903 and orf03904 and orf03906) or (orf03903 and orf03904 and orf03905 and orf03906)

4. Fumarase, EC 4.2.1.2
   Fumarate + H2O <-> L-Malate  (cytosol)
   Genes: orf01942 or orf02406 or orf02407

5. Malate dehydrogenase, EC 1.1.1.299, 1.1.1.37
   L-Malate + NAD+ -> H+ + NADH + Oxaloacetate  (cytosol)
   Genes: orf00450 or orf02340

6. Citrate synthase, EC 2.3.3.1, 2.3.3.16, 2.3.3.3
   Acetyl-CoA + H2O + Oxaloacetate -> Citrate + CoA + H+  (cytosol)
   Genes: orf03043

7. Aconitase (half-reaction A, Citrate hydro-lyase), EC 4.2.1.3
   Citrate <-> Cis-Aconitate + H2O  (cytosol)
   Genes: orf02092 or orf03560

8. Aconitase (half-reaction B, Isocitrate hydro-lyase), EC 4.2.1.3
   Cis-Aconitate + H2O <-> Isocitrate  (cytosol)
   Genes: orf02092 or orf03560

9. Isocitrate dehydrogenase (NADP), EC 1.1.1.42
   Isocitrate + NADP+ <-> 2-Oxoglutarate + CO2 + NADPH  (cytosol)
   Genes: orf02633

10. 2-Oxogluterate dehydrogenase, EC 1.2.1.52, 1.2.4.2, 1.8.1.4, 2.3.1.61
   2-Oxoglutarate + CoA + NAD+ -> CO2 + NADH + Succinyl-CoA  (cytosol)
   Genes: orf03037 and orf03038 and orf03564

11. Citrate lyase, EC 4.1.3.6
   Citrate -> Acetate + Oxaloacetate  (cytosol)
   Genes: orf00669 or orf00671 or orf02262 or (orf00669 and orf02262) or (orf00669 and orf00670 and orf00671) or (orf00669 and orf00670 and orf00671 and orf00672)

12. Malate dehydrogenase (ubiquinone 8 as acceptor)
   L-Malate + Ubiquinone-8 -> Oxaloacetate + Ubiquinol-8  (cytosol)
   Genes: orf01440 or orf01949

13. Malate dehydrogenase (menaquinone 8 as acceptor)
   L-Malate + Menaquinone 8 -> Menaquinol 8 + Oxaloacetate  (cytosol)
   Genes: orf01440 or orf01949

14. Fumarate reductase
   Fumarate + Menaquinol 8 -> Menaquinone 8 + Succinate  (cytosol)
   Genes: (orf03903 and orf03904 and orf03906) or (orf03903 and orf03904 and orf03905 and orf03906)

Genes: orf02092, orf03560, orf03037, orf03038, orf03564, orf00669, orf00671, orf02262, orf00670, orf00672, orf03043, orf03903, orf03904, orf03906, orf03905, orf01942, orf02406, orf02407, orf02633, orf00450, orf02340, orf01440, orf01949, orf03035, orf03036

Subsystem: Citric Acid Cycle